A KEGG organism pathway
Organism: Streptomyces gilvosporeus (Prokaryotes > Bacteria > Actinomycetota > Streptomyces) (part 7 of 9)
Derived from the reference map by orthology, which does not show that the pathway is active here.

Further reactions:
* Itaconate <=> Itaconyl-CoA. ATP + Itaconate + CoA <=> ADP + Orthophosphate + Itaconyl-CoA (R02404, EC 6.2.1.5). Catalysed by succinyl-CoA synthetase alpha subunit: B1H19_25150; succinyl-CoA synthetase beta subunit: B1H19_25145.
* Itaconate <=> Itaconyl-CoA. Succinyl-CoA + Itaconate <=> Succinate + Itaconyl-CoA (R02407, EC 2.8.3.-). Catalysed by itaconate CoA-transferase: B1H19_06025.
* 2-Deoxy-5-keto-D-gluconic acid 6-phosphate <=> 2-Deoxy-5-keto-D-gluconic acid. 2-Deoxy-5-keto-D-gluconic acid + ATP <=> 2-Deoxy-5-keto-D-gluconic acid 6-phosphate + ADP (R05661, EC 2.7.1.92). Catalysed by 5-dehydro-2-deoxygluconokinase: B1H19_15470.
* D-Fructose 6-phosphate <=> D-Fructose 1,6-bisphosphate. Diphosphate + D-Fructose 6-phosphate <=> Orthophosphate + D-Fructose 1,6-bisphosphate (R00764, EC 2.7.1.90). Catalysed by ATP-dependent phosphofructokinase / diphosphate-dependent phosphofructokinase: B1H19_12520, B1H19_27770, B1H19_36835.
* D-Ribulose 5-phosphate <=> D-Ribulose. ATP + D-Ribulose <=> ADP + D-Ribulose 5-phosphate (R01526, EC 2.7.1.47). Catalysed by D-ribulokinase: B1H19_34965.
* GTP <=> Guanosine 3'-diphosphate 5'-triphosphate. ATP + GTP <=> AMP + Guanosine 3'-diphosphate 5'-triphosphate (R00429, EC 2.7.6.5). Catalysed by GTP diphosphokinase / guanosine-3',5'-bis(diphosphate) 3'-diphosphatase: B1H19_09525, B1H19_29595.
* Guanosine 3'-diphosphate 5'-triphosphate <=> Guanosine 3',5'-bis(diphosphate). Guanosine 3'-diphosphate 5'-triphosphate + H2O <=> Guanosine 3',5'-bis(diphosphate) + Orthophosphate (R03409, EC 3.6.1.11, 3.6.1.40). Catalysed by exopolyphosphatase / guanosine-5'-triphosphate,3'-diphosphate pyrophosphatase: B1H19_17100, B1H19_23710.
* Guanosine 3',5'-bis(diphosphate) <=> GDP. Guanosine 3',5'-bis(diphosphate) + H2O <=> GDP + Diphosphate (R00336, EC 3.1.7.2). Catalysed by GTP diphosphokinase / guanosine-3',5'-bis(diphosphate) 3'-diphosphatase: B1H19_09525, B1H19_29595.
* GDP <=> GTP. GTP + Pyruvate <=> GDP + Phosphoenolpyruvate (R00430, EC 2.7.1.40). Catalysed by pyruvate kinase: B1H19_11945, B1H19_27755.
* GTP <=> 3',5'-Cyclic GMP. GTP <=> 3',5'-Cyclic GMP + Diphosphate (R00434, EC 4.6.1.1). Catalysed by adenylate cyclase: B1H19_25835.
* Guanine <=> GMP. GMP + Diphosphate <=> Guanine + 5-Phospho-alpha-D-ribose 1-diphosphate (R01229, EC 2.4.2.8). Catalysed by hypoxanthine phosphoribosyltransferase: B1H19_23430.
* Xanthine <=> Xanthosine 5'-phosphate. Xanthosine 5'-phosphate + Diphosphate <=> Xanthine + 5-Phospho-alpha-D-ribose 1-diphosphate (R02142, EC 2.4.2.8). Catalysed by hypoxanthine phosphoribosyltransferase: B1H19_23430.
* Xanthosine 5'-phosphate <=> Xanthosine. Xanthosine 5'-phosphate + H2O <=> Xanthosine + Orthophosphate (R02719, EC 3.1.3.5). Catalysed by 5'-nucleotidase: B1H19_09805, B1H19_24150; 5'-nucleotidase: B1H19_15895.
* Xanthosine <=> Xanthine. Xanthosine + Orthophosphate <=> Xanthine + alpha-D-Ribose 1-phosphate (R02297, EC 2.4.2.1). Catalysed by purine-nucleoside phosphorylase: B1H19_25745.
* dGTP <=> dGMP. dGTP + H2O <=> dGMP + Diphosphate (R01855, EC 3.6.1.-). Catalysed by XTP/dITP diphosphohydrolase: B1H19_16095.
* dGTP <=> Deoxyguanosine. dGTP + H2O <=> Deoxyguanosine + Triphosphate (R01856, EC 3.1.5.1). Catalysed by dGTPase: B1H19_14295.
* Deoxyguanosine <=> dGMP. dGMP + H2O <=> Deoxyguanosine + Orthophosphate (R01968, EC 3.1.3.5). Catalysed by 5'-nucleotidase: B1H19_09805, B1H19_24150; 5'-nucleotidase: B1H19_15895.
* Deoxyguanosine <=> Guanine. Deoxyguanosine + Orthophosphate <=> Guanine + 2-Deoxy-D-ribose 1-phosphate (R01969, EC 2.4.2.1). Catalysed by purine-nucleoside phosphorylase: B1H19_25745.
* Tetrahydrofolate <=> 10-Formyltetrahydrofolate. 10-Formyltetrahydrofolate + H2O <=> Formate + Tetrahydrofolate (R00944, EC 3.5.1.10). Catalysed by formyltetrahydrofolate deformylase: B1H19_24930.
* Folinic acid <=> 5,10-Methenyltetrahydrofolate. ATP + Folinic acid + H+ <=> ADP + Orthophosphate + 5,10-Methenyltetrahydrofolate (R02301, EC 6.3.3.2). Catalysed by 5-formyltetrahydrofolate cyclo-ligase: B1H19_17595.
* Tetrahydrofolate <=> 10-Formyltetrahydrofolate. L-Methionyl-tRNA + 10-Formyltetrahydrofolate <=> Tetrahydrofolate + N-Formylmethionyl-tRNA (R03940, EC 2.1.2.9). Catalysed by methionyl-tRNA formyltransferase: B1H19_09330, B1H19_37400.
* Tetrahydrofolate <=> 5,10-Methenyltetrahydrofolate. 5'-Phosphoribosylglycinamide + 5,10-Methenyltetrahydrofolate + H2O <=> 5'-Phosphoribosyl-N-formylglycinamide + Tetrahydrofolate (R04326, EC 2.1.2.2). Catalysed by phosphoribosylglycinamide formyltransferase 1: B1H19_25165.
* Thiosulfate <=> Sulfite. Thiosulfate + Cyanide ion <=> Sulfite + Thiocyanate (R01931, EC 2.8.1.1). Catalysed by thiosulfate/3-mercaptopyruvate sulfurtransferase: B1H19_24070, B1H19_29930.
* Adenylyl sulfate <=> P1,P4-Bis(5'-adenosyl)tetraphosphate. Adenylyl sulfate + ATP <=> Sulfate + P1,P4-Bis(5'-adenosyl)tetraphosphate (R01618, EC 2.7.7.53). Catalysed by ATP adenylyltransferase: B1H19_09620.
* AMP <=> Adenosine. ATP + Adenosine <=> ADP + AMP (R00185, EC 2.7.1.20). Catalysed by adenosine kinase: B1H19_12685.
* Adenosine <=> Adenine. Adenosine + Orthophosphate <=> Adenine + alpha-D-Ribose 1-phosphate (R01561, EC 2.4.2.1). Catalysed by purine-nucleoside phosphorylase: B1H19_25745; purine-nucleoside/S-methyl-5'-thioadenosine phosphorylase / adenosine deaminase: B1H19_12315.
* AMP <=> Adenine. AMP + Diphosphate <=> Adenine + 5-Phospho-alpha-D-ribose 1-diphosphate (R00190, EC 2.4.2.7). Catalysed by adenine phosphoribosyltransferase: B1H19_09530.
* P1,P4-Bis(5'-adenosyl)tetraphosphate <=> ADP. ADP + ATP <=> Orthophosphate + P1,P4-Bis(5'-adenosyl)tetraphosphate (R00126, EC 2.7.7.53). Catalysed by ATP adenylyltransferase: B1H19_09620.
* ATP <=> 3',5'-Cyclic AMP. ATP <=> 3',5'-Cyclic AMP + Diphosphate (R00089, EC 4.6.1.1). Catalysed by adenylate cyclase: B1H19_25835.
* 3',5'-Cyclic AMP <=> AMP. 3',5'-Cyclic AMP + H2O <=> AMP (R00191, EC 3.1.4.53). Catalysed by 3',5'-cyclic-AMP phosphodiesterase: B1H19_01410.
* dATP <=> dADP. dATP + Pyruvate <=> dADP + Phosphoenolpyruvate (R01138, EC 2.7.1.40). Catalysed by pyruvate kinase: B1H19_11945, B1H19_27755.
* dADP <=> dAMP. ATP + dAMP <=> ADP + dADP (R01547, EC 2.7.4.3). Catalysed by adenylate kinase: B1H19_18455.
* dAMP <=> Deoxyadenosine. dAMP + H2O <=> Deoxyadenosine + Orthophosphate (R02088, EC 3.1.3.5). Catalysed by 5'-nucleotidase: B1H19_09805, B1H19_24150; 5'-nucleotidase: B1H19_15895.
* Deoxyadenosine <=> Deoxyinosine. Deoxyadenosine + H2O <=> Deoxyinosine + Ammonia (R02556, EC 3.5.4.4). Catalysed by adenosine deaminase: B1H19_00435, B1H19_09025, B1H19_18660, B1H19_25660.
* Deoxyadenosine <=> Adenine. Deoxyadenosine + Orthophosphate <=> Adenine + 2-Deoxy-D-ribose 1-phosphate (R02557, EC 2.4.2.1). Catalysed by purine-nucleoside phosphorylase: B1H19_25745.
* Methanesulfonic acid <=> Sulfite. Methanesulfonic acid + Reduced FMN + Oxygen <=> FMN + Sulfite + H2O + Formaldehyde (R10206, EC 1.14.14.34, 1.14.14.5). Catalysed by alkanesulfonate monooxygenase: B1H19_10085.
* L-Methionine <=> Methanethiol. L-Methionine + H2O <=> Methanethiol + Ammonia + 2-Oxobutanoate (R00654, EC 4.4.1.11). Catalysed by methionine-gamma-lyase: B1H19_01130.
* Cob(I)yrinate a,c diamide <=> Adenosyl cobyrinate a,c diamide. Cob(I)yrinate a,c diamide + ATP <=> Adenosyl cobyrinate a,c diamide + Triphosphate (R05220, EC 2.5.1.17). Catalysed by cob(I)alamin adenosyltransferase: B1H19_27560; cob(I)alamin adenosyltransferase: B1H19_11380.
* 1-(5'-Phosphoribosyl)-5-amino-4-imidazolecarboxamide <=> 5-Amino-4-imidazolecarboxyamide. 1-(5'-Phosphoribosyl)-5-amino-4-imidazolecarboxamide + Diphosphate <=> 5-Amino-4-imidazolecarboxyamide + 5-Phospho-alpha-D-ribose 1-diphosphate (R04378, EC 2.4.2.7). Catalysed by adenine phosphoribosyltransferase: B1H19_09530.
* Inosine <=> Hypoxanthine. Inosine + H2O <=> Hypoxanthine + D-Ribose (R01770, EC 3.2.2.2). Catalysed by inosine/uridine nucleosidase: rihB (B1H19_06985).
* Hypoxanthine <=> Adenine. Adenine + H2O <=> Hypoxanthine + Ammonia (R01244, EC 3.5.4.2). Catalysed by adenine deaminase: B1H19_14315.
* Hypoxanthine <=> Deoxyinosine. Deoxyinosine + Orthophosphate <=> Hypoxanthine + 2-Deoxy-D-ribose 1-phosphate (R02748, EC 2.4.2.1). Catalysed by purine-nucleoside phosphorylase: B1H19_25745.
* IMP <=> Hypoxanthine. IMP + Diphosphate <=> Hypoxanthine + 5-Phospho-alpha-D-ribose 1-diphosphate (R01132, EC 2.4.2.8). Catalysed by hypoxanthine phosphoribosyltransferase: B1H19_23430.
* IMP <=> GMP. IMP + Ammonia + NADP+ <=> GMP + NADPH + H+ (R01134, EC 1.7.1.7). Catalysed by GMP reductase: B1H19_09295.
* Dimethylallyl diphosphate <=> tRNA containing 6-isopentenyladenosine. Dimethylallyl diphosphate + tRNA adenine <=> Diphosphate + tRNA containing 6-isopentenyladenosine (R01122, EC 2.5.1.75). Catalysed by tRNA dimethylallyltransferase: B1H19_29580.
* 3-Methyl-2-oxobutanoic acid <=> L-Valine. L-Valine + Pyruvate <=> 3-Methyl-2-oxobutanoic acid + L-Alanine (R01215, EC 2.6.1.66). Catalysed by alanine-synthesizing transaminase: B1H19_26020, B1H19_34890.
* 3-Methyl-2-oxobutanoic acid <=> L-Valine. L-Valine + H2O + NAD+ <=> 3-Methyl-2-oxobutanoic acid + Ammonia + NADH + H+ (R01434, EC 1.4.1.23). Catalysed by valine dehydrogenase (NAD+): B1H19_20000.
* 3-Methyl-2-oxobutanoic acid <=> [Dihydrolipoyllysine-residue (2-methylpropanoyl)transferase] S-(2-methylpropanoyl)dihydrolipoyllysine. 3-Methyl-2-oxobutanoic acid + Enzyme N6-(lipoyl)lysine <=> [Dihydrolipoyllysine-residue (2-methylpropanoyl)transferase] S-(2-methylpropanoyl)dihydrolipoyllysine + CO2 (R01701, EC 1.2.4.4). Catalysed by 2-oxoisovalerate dehydrogenase E1 component subunit alpha: B1H19_20980, B1H19_21045; 2-oxoisovalerate dehydrogenase E1 component subunit beta: B1H19_20975, B1H19_21040.
* 2-Oxobutanoate <=> 2-(alpha-Hydroxypropyl)thiamine diphosphate. 2-Oxobutanoate + Thiamin diphosphate <=> 2-(alpha-Hydroxypropyl)thiamine diphosphate + CO2 (R10996, EC 1.2.4.4). Catalysed by 2-oxoisovalerate dehydrogenase E1 component subunit alpha: B1H19_20980, B1H19_21045; 2-oxoisovalerate dehydrogenase E1 component subunit beta: B1H19_20975, B1H19_21040.
* 2-(alpha-Hydroxypropyl)thiamine diphosphate <=> Enzyme N6-(S-propyldihydrolipoyl)lysine. 2-(alpha-Hydroxypropyl)thiamine diphosphate + Enzyme N6-(lipoyl)lysine <=> Enzyme N6-(S-propyldihydrolipoyl)lysine + Thiamin diphosphate (R10997, EC 1.2.4.4). Catalysed by 2-oxoisovalerate dehydrogenase E1 component subunit alpha: B1H19_20980, B1H19_21045; 2-oxoisovalerate dehydrogenase E1 component subunit beta: B1H19_20975, B1H19_21040.
* (S)-3-Methyl-2-oxopentanoic acid <=> [Dihydrolipoyllysine-residue (2-methylpropanoyl)transferase] S-(2-methylbutanoyl)dihydrolipoyllysine. (S)-3-Methyl-2-oxopentanoic acid + Enzyme N6-(lipoyl)lysine <=> [Dihydrolipoyllysine-residue (2-methylpropanoyl)transferase] S-(2-methylbutanoyl)dihydrolipoyllysine + CO2 (R04225, EC 1.2.4.4). Catalysed by 2-oxoisovalerate dehydrogenase E1 component subunit alpha: B1H19_20980, B1H19_21045; 2-oxoisovalerate dehydrogenase E1 component subunit beta: B1H19_20975, B1H19_21040.
* (S)-2-Methylbutanoyl-CoA <=> [Dihydrolipoyllysine-residue (2-methylpropanoyl)transferase] S-(2-methylbutanoyl)dihydrolipoyllysine. (S)-2-Methylbutanoyl-CoA + Enzyme N6-(dihydrolipoyl)lysine <=> CoA + [Dihydrolipoyllysine-residue (2-methylpropanoyl)transferase] S-(2-methylbutanoyl)dihydrolipoyllysine (R03174, EC 2.3.1.168). Catalysed by 2-oxoisovalerate dehydrogenase E2 component (dihydrolipoyl transacylase): B1H19_20970, B1H19_21035.
* alpha-D-Glucose <=> D-Fructose (R00878, EC 5.3.1.5). Catalysed by xylose isomerase: B1H19_35040.
* D-Fructose <=> D-Fructose 6-phosphate. ATP + D-Fructose <=> ADP + D-Fructose 6-phosphate (R00760, EC 2.7.1.4). Catalysed by fructokinase: B1H19_00700, B1H19_11710.
* D-Fructose 1-phosphate <=> Glycerone phosphate. D-Fructose 1-phosphate <=> Glycerone phosphate + D-Glyceraldehyde (R02568, EC 4.1.2.13). Catalysed by fructose-bisphosphate aldolase, class II: B1H19_20200, B1H19_34135.
* D-Mannose <=> D-Mannose 6-phosphate. Protein N(pi)-phospho-L-histidine + D-Mannose <=> Protein histidine + D-Mannose 6-phosphate (R02630, EC 2.7.1.191). Catalysed by mannose PTS system EIIBCA component: B1H19_16675.
* alpha-D-Glucose <=> beta-D-Glucose (R01602, EC 5.1.3.3). Catalysed by aldose 1-epimerase: B1H19_04150, B1H19_20210.
* beta-D-Glucose <=> beta-D-Glucose 6-phosphate. ATP + beta-D-Glucose <=> ADP + beta-D-Glucose 6-phosphate (R01600, EC 2.7.1.2). Catalysed by glucokinase: B1H19_08640, B1H19_12555, B1H19_24440, B1H19_32075.
* beta-D-Glucose <=> beta-D-Glucose 6-phosphate. Polyphosphate + beta-D-Glucose <=> Polyphosphate + beta-D-Glucose 6-phosphate (R02187, EC 2.7.1.63). Catalysed by polyphosphate glucokinase: B1H19_26285.
* alpha-D-Glucose <=> Dextrin. Dextrin + H2O <=> D-Glucose + Dextrin (R01791, EC 3.2.1.3). Catalysed by glucoamylase: B1H19_03865.
* alpha-D-Glucose 6-phosphate <=> alpha-D-Glucose. Protein N(pi)-phospho-L-histidine + D-Glucose <=> Protein histidine + alpha-D-Glucose 6-phosphate (R02738, EC 2.7.1.199). Catalysed by sugar PTS system EIIA component: B1H19_07715.
* CTP <=> CMP. CTP + H2O <=> CMP + Diphosphate (R00515, EC 3.6.1.-). Catalysed by nucleoside triphosphate pyrophosphatase: B1H19_25810.
* CMP <=> Cytidine. CMP + H2O <=> Cytidine + Orthophosphate (R00511, EC 3.1.3.5). Catalysed by 5'-nucleotidase: B1H19_09805, B1H19_24150; 5'-nucleotidase: B1H19_15895.
* Cytidine <=> Uridine. Cytidine + H2O <=> Uridine + Ammonia (R01878, EC 3.5.4.5). Catalysed by cytidine deaminase: B1H19_25620.
* Uridine <=> Uracil. Uridine + H2O <=> Uracil + D-Ribose (R01080, EC 3.2.2.3). Catalysed by inosine/uridine nucleosidase: rihB.
* Uracil <=> Cytosine. Cytosine + H2O <=> Uracil + Ammonia (R00974, EC 3.5.4.1). Catalysed by cytosine/creatinine deaminase: B1H19_18695.
* CMP <=> Cytidine. ATP + Cytidine <=> ADP + CMP (R00513, EC 2.7.1.48). Catalysed by uridine kinase: B1H19_25700.
* CMP <=> Cytidine. UTP + Cytidine <=> UDP + CMP (R00516). Catalysed by uridine kinase: B1H19_25700.
* CMP <=> Cytidine. GTP + Cytidine <=> GDP + CMP (R00517, EC 2.7.1.48). Catalysed by uridine kinase: B1H19_25700.
* CMP <=> Cytidine. dATP + Cytidine <=> dADP + CMP (R01548). Catalysed by uridine kinase: B1H19_25700.
* CMP <=> Cytidine. dGTP + Cytidine <=> dGDP + CMP (R02091). Catalysed by uridine kinase: B1H19_25700.
* CMP <=> Cytidine. dCTP + Cytidine <=> dCDP + CMP (R02371). Catalysed by uridine kinase: B1H19_25700.
* CMP <=> Cytidine. dUTP + Cytidine <=> dUDP + CMP (R02372). Catalysed by uridine kinase: B1H19_25700.
* CDP <=> CMP. ATP + CMP <=> ADP + CDP (R00512, EC 2.7.4.25). Catalysed by CMP/dCMP kinase: B1H19_10820.
* dCTP <=> dUTP. dCTP + H2O <=> dUTP + Ammonia (R02325, EC 3.5.4.13). Catalysed by dCTP deaminase: B1H19_20350.
* dUDP <=> dUMP. ATP + dUMP <=> ADP + dUDP (R02098, EC 2.7.4.9). Catalysed by dTMP kinase: B1H19_19100, B1H19_23120.
* Cadaverine <=> 5-Aminopentanal. Cadaverine + H2O + Oxygen <=> 5-Aminopentanal + Ammonia + Hydrogen peroxide (R06740, EC 1.4.3.21). Catalysed by primary-amine oxidase: B1H19_10410.
* L-Serine <=> D-Serine (R00589, EC 5.1.1.10). Catalysed by amino-acid racemase: B1H19_02115.
* L-Serine <=> Dehydroalanine. L-Serine <=> Dehydroalanine + H2O (R00590, EC 4.3.1.17). Catalysed by L-serine dehydratase: B1H19_27960.
* L-Serine <=> L-Cysteine. L-Serine + Hydrogen sulfide <=> L-Cysteine + H2O (R00891, EC 4.2.1.22). Catalysed by cystathionine beta-synthase: B1H19_17030.
* L-Serine <=> 5,10-Methylenetetrahydromethanopterin. L-Serine + 5,6,7,8-Tetrahydromethanopterin <=> 5,10-Methylenetetrahydromethanopterin + Glycine + H2O (R09099, EC 2.1.2.1). Catalysed by glycine hydroxymethyltransferase: glyA, B1H19_27490, B1H19_27965.
* D-Glycerate <=> 2-Hydroxy-3-oxopropanoate. D-Glycerate + NAD+ <=> 2-Hydroxy-3-oxopropanoate + NADH + H+ (R01745, EC 1.1.1.60). Catalysed by 2-hydroxy-3-oxopropionate reductase: B1H19_31915, B1H19_36900.
* D-Glycerate <=> 2-Hydroxy-3-oxopropanoate. D-Glycerate + NADP+ <=> 2-Hydroxy-3-oxopropanoate + NADPH + H+ (R01747, EC 1.1.1.60). Catalysed by 2-hydroxy-3-oxopropionate reductase: B1H19_31915, B1H19_36900.
* Chitin <=> N-Acetyl-D-glucosamine. Chitin + H2O <=> N-Acetyl-D-glucosamine + Chitin (R01206, EC 3.2.1.14). Catalysed by chitinase: B1H19_04855, B1H19_06465, B1H19_26070, B1H19_36175.
* Chitosan <=> D-Glucosaminide. Chitosan + H2O <=> D-Glucosaminide + Chitosan (R02833, EC 3.2.1.132). Catalysed by chitosanase: B1H19_31965.
* Chitin <=> Chitobiose. Chitin + H2O <=> Chitobiose + Chitin (R02334, EC 3.2.1.14). Catalysed by chitinase: B1H19_04855, B1H19_06465, B1H19_26070, B1H19_36175.
* Chitobiose <=> N-Acetyl-D-glucosamine. Chitobiose + H2O <=> 2 N-Acetyl-D-glucosamine (R00022, EC 3.2.1.52). Catalysed by beta-N-acetylhexosaminidase: B1H19_15560, B1H19_27040; hexosaminidase: B1H19_15650, B1H19_16300, B1H19_25455.
* Uroporphyrinogen I <=> Coproporphyrinogen I. Uroporphyrinogen I <=> Coproporphyrinogen I + 4 CO2 (R04972, EC 4.1.1.37). Catalysed by uroporphyrinogen decarboxylase: B1H19_30530.
* Protoporphyrin <=> Magnesium protoporphyrin. ATP + Protoporphyrin + Magnesium cation + H2O <=> ADP + Orthophosphate + Magnesium protoporphyrin + 2 H+ (R03877, EC 6.6.1.1). Catalysed by magnesium chelatase subunit D: B1H19_11375.
* Heme <=> Heme O. Heme + H2O + trans,trans-Farnesyl diphosphate <=> Heme O + Diphosphate (R07411, EC 2.5.1.141). Catalysed by heme o synthase: B1H19_11605.
* Heme O <=> Heme A. Heme O + H2O + 2 Acceptor <=> Heme A + 2 Reduced acceptor (R07412, EC 1.17.99.9). Catalysed by heme a synthase: B1H19_11590.
* Heme <=> Biliverdin. Heme + 6 Reduced ferredoxin + 3 Oxygen + 6 H+ <=> Biliverdin + Fe2+ + CO + 6 Oxidized ferredoxin + 3 H2O (R11579, EC 1.14.15.20). Catalysed by heme oxygenase (biliverdin-producing, ferredoxin): B1H19_13225.
* Hydroxyproline <=> L-1-Pyrroline-3-hydroxy-5-carboxylate. Hydroxyproline + NAD+ <=> L-1-Pyrroline-3-hydroxy-5-carboxylate + NADH + H+ (R03291, EC 1.5.1.2). Catalysed by pyrroline-5-carboxylate reductase: B1H19_23800, B1H19_33270.
* Hydroxyproline <=> L-1-Pyrroline-3-hydroxy-5-carboxylate. Hydroxyproline + NADP+ <=> L-1-Pyrroline-3-hydroxy-5-carboxylate + NADPH + H+ (R03293, EC 1.5.1.2). Catalysed by pyrroline-5-carboxylate reductase: B1H19_23800, B1H19_33270.
* L-Proline <=> D-Proline (R01255, EC 5.1.1.4). Catalysed by proline racemase: B1H19_33565.
* UMP <=> UTP. UTP + H2O <=> UMP + Diphosphate (R00662, EC 3.6.1.-). Catalysed by nucleoside triphosphate pyrophosphatase: B1H19_25810.
* UMP <=> Uridine. UMP + H2O <=> Uridine + Orthophosphate (R00963, EC 3.1.3.5). Catalysed by 5'-nucleotidase: B1H19_09805, B1H19_24150; 5'-nucleotidase: B1H19_15895.
* UMP <=> Uracil. UMP + Diphosphate <=> Uracil + 5-Phospho-alpha-D-ribose 1-diphosphate (R00966, EC 2.4.2.9). Catalysed by uracil phosphoribosyltransferase: B1H19_22325; pyrimidine operon attenuation protein / uracil phosphoribosyltransferase: B1H19_09405.
* UMP <=> Uridine. UTP + Uridine <=> UDP + UMP (R00967). Catalysed by uridine kinase: B1H19_25700.
* UMP <=> Uridine. GTP + Uridine <=> GDP + UMP (R00968, EC 2.7.1.48). Catalysed by uridine kinase: B1H19_25700.
* UMP <=> Uridine. ITP + Uridine <=> IDP + UMP (R00970). Catalysed by uridine kinase: B1H19_25700.
* UMP <=> Uridine. dGTP + Uridine <=> dGDP + UMP (R01880). Catalysed by uridine kinase: B1H19_25700.
* UMP <=> Uridine. dTTP + Uridine <=> dTDP + UMP (R02097). Catalysed by uridine kinase: B1H19_25700.
* UMP <=> Uridine. dCTP + Uridine <=> dCDP + UMP (R02327). Catalysed by uridine kinase: B1H19_25700.
* UMP <=> Uridine. dUTP + Uridine <=> dUDP + UMP (R02332). Catalysed by uridine kinase: B1H19_25700.
* Riboflavin <=> FMN. FMN + H2O <=> Riboflavin + Orthophosphate (R00548, EC 3.1.3.2). Catalysed by tartrate-resistant acid phosphatase type 5: B1H19_34695.
* Thiamin diphosphate <=> Thiamin monophosphate. Thiamin diphosphate + H2O <=> Thiamin monophosphate + Orthophosphate (R00615, EC 3.6.1.15, 3.6.1.-). Catalysed by nucleoside-triphosphatase: B1H19_05810; ribosome biogenesis GTPase / thiamine phosphate phosphatase: B1H19_26940, B1H19_31780.
* Thiamin diphosphate <=> Thiamin triphosphate. Thiamin diphosphate + ADP <=> Thiamin triphosphate + AMP (R11319, EC 2.7.4.3). Catalysed by adenylate kinase: B1H19_18455.
* 1-Phosphatidyl-D-myo-inositol <=> Inositol 1-phosphate. 1-Phosphatidyl-D-myo-inositol + H2O <=> Inositol 1-phosphate + 1,2-Diacyl-sn-glycerol (R03332, EC 3.1.4.3, 4.6.1.13). Catalysed by phospholipase C: B1H19_02900, B1H19_06540, B1H19_19505, B1H19_31625, B1H19_33495; 1-phosphatidylinositol phosphodiesterase: B1H19_34865.
* Inositol 1-phosphate <=> myo-Inositol. Inositol 1-phosphate + H2O <=> myo-Inositol + Orthophosphate (R01185, EC 3.1.3.25). Catalysed by myo-inositol-1(or 4)-monophosphatase: B1H19_03350, B1H19_29960.
* myo-Inositol <=> 2,4,6/3,5-Pentahydroxycyclohexanone. myo-Inositol + NAD+ <=> 2,4,6/3,5-Pentahydroxycyclohexanone + NADH + H+ (R01183, EC 1.1.1.18). Catalysed by myo-inositol 2-dehydrogenase / D-chiro-inositol 1-dehydrogenase: B1H19_15480, B1H19_15505.
* 2,4,6/3,5-Pentahydroxycyclohexanone <=> 3D-3,5/4-Trihydroxycyclohexane-1,2-dione. 2,4,6/3,5-Pentahydroxycyclohexanone <=> 3D-3,5/4-Trihydroxycyclohexane-1,2-dione + H2O (R02782, EC 4.2.1.44). Catalysed by inosose dehydratase: B1H19_03885, B1H19_15475.
* 3D-3,5/4-Trihydroxycyclohexane-1,2-dione <=> 5-Deoxy-D-glucuronate. 3D-3,5/4-Trihydroxycyclohexane-1,2-dione + H2O <=> 5-Deoxy-D-glucuronate (R08603, EC 3.7.1.22). Catalysed by 3D-(3,5/4)-trihydroxycyclohexane-1,2-dione acylhydrolase (decyclizing): B1H19_15455.
* 5-Deoxy-D-glucuronate <=> 2-Deoxy-5-keto-D-gluconic acid (R08503, EC 5.3.1.30). Catalysed by 5-deoxy-glucuronate isomerase: B1H19_15460.
* 1-Phosphatidyl-D-myo-inositol <=> Phosphatidyl-myo-inositol monomannoside. GDP-D-mannose + 1-Phosphatidyl-D-myo-inositol <=> GDP + Phosphatidyl-myo-inositol monomannoside (R12038, EC 2.4.1.345). Catalysed by phosphatidyl-myo-inositol alpha-mannosyltransferase: B1H19_09585.
* Triacylated phosphatidyl-myo-inositol monomannoside <=> Triacylated phosphatidyl-myo-inositol dimannoside. GDP-D-mannose + Triacylated phosphatidyl-myo-inositol monomannoside <=> GDP + Triacylated phosphatidyl-myo-inositol dimannoside (R12041, EC 2.4.1.346). Catalysed by phosphatidyl-myo-inositol dimannoside synthase: B1H19_12585.
* Triacylated phosphatidyl-myo-inositol dimannoside <=> Triacylated phosphatidyl-myo-inositol trimannoside. GDP-D-mannose + Triacylated phosphatidyl-myo-inositol dimannoside <=> GDP + Triacylated phosphatidyl-myo-inositol trimannoside (R11994, EC 2.4.1.-). Catalysed by alpha-1,6-mannosyltransferase: B1H19_07890.
* Phosphatidyl-myo-inositol monomannoside <=> Phosphatidyl-myo-inositol dimannoside. GDP-D-mannose + Phosphatidyl-myo-inositol monomannoside <=> GDP + Phosphatidyl-myo-inositol dimannoside (R12040, EC 2.4.1.346). Catalysed by phosphatidyl-myo-inositol dimannoside synthase: B1H19_12585.
* Menaquinone <=> Menaquinol. Menaquinone + H+ + NADH <=> Menaquinol + NAD+ (R02964, EC 1.6.5.2). Catalysed by NAD(P)H dehydrogenase (quinone): B1H19_10390, B1H19_22080; NAD(P)H dehydrogenase (quinone): B1H19_23335; NAD(P)H dehydrogenase (quinone): B1H19_23375.
* 4-Hydroxybenzoate <=> 3,4-Dihydroxybenzoate. 4-Hydroxybenzoate + Oxygen + NADPH + H+ <=> 3,4-Dihydroxybenzoate + NADP+ + H2O (R01298, EC 1.14.13.2). Catalysed by p-hydroxybenzoate 3-monooxygenase: B1H19_06900.
* 2-Polyprenyl-6-methoxy-1,4-benzoquinone <=> 2-Polyprenyl-3-methyl-6-methoxy-1,4-benzoquinone. 2-Polyprenyl-6-methoxy-1,4-benzoquinone + S-Adenosyl-L-methionine <=> 2-Polyprenyl-3-methyl-6-methoxy-1,4-benzoquinone + S-Adenosyl-L-homocysteine (R08774). Catalysed by demethylmenaquinone methyltransferase / 2-methoxy-6-polyprenyl-1,4-benzoquinol methylase: B1H19_19250.
* Links Ubiquinol and Ubiquinone. 2 Ubiquinol + Oxygen + 4 H+ <=> 2 Ubiquinone + 2 H2O + 4 H+ (R11325, EC 7.1.1.7). Catalysed by cytochrome bd ubiquinol oxidase subunit I: B1H19_21725; cytochrome bd ubiquinol oxidase subunit II: B1H19_21730.
* meso-2,6-Diaminoheptanedioate <=> UDP-N-acetylmuramoyl-L-alanyl-gamma-D-glutamyl-meso-2,6-diaminopimelate. ATP + UDP-N-acetylmuramoyl-L-alanyl-D-glutamate + meso-2,6-Diaminoheptanedioate <=> ADP + Orthophosphate + UDP-N-acetylmuramoyl-L-alanyl-gamma-D-glutamyl-meso-2,6-diaminopimelate (R02788, EC 6.3.2.13). Catalysed by UDP-N-acetylmuramoyl-L-alanyl-D-glutamate--2,6-diaminopimelate ligase: B1H19_12360.
* UDP-N-acetylmuramoyl-L-alanyl-gamma-D-glutamyl-meso-2,6-diaminopimelate <=> UDP-N-acetylmuramoyl-L-alanyl-D-glutamyl-6-carboxy-L-lysyl-D-alanyl-D-alanine. ATP + UDP-N-acetylmuramoyl-L-alanyl-gamma-D-glutamyl-meso-2,6-diaminopimelate + D-Alanyl-D-alanine <=> ADP + Orthophosphate + UDP-N-acetylmuramoyl-L-alanyl-D-glutamyl-6-carboxy-L-lysyl-D-alanyl-D-alanine (R04617, EC 6.3.2.10). Catalysed by UDP-N-acetylmuramoyl-tripeptide--D-alanyl-D-alanine ligase: B1H19_12355.
* UDP-N-acetylmuramoyl-L-alanyl-D-glutamyl-6-carboxy-L-lysyl-D-alanyl-D-alanine <=> Undecaprenyl-diphospho-N-acetylmuramoyl-L-alanyl-D-glutamyl-meso-2,6-diaminopimeloyl-D-alanyl-D-alanine. UDP-N-acetylmuramoyl-L-alanyl-D-glutamyl-6-carboxy-L-lysyl-D-alanyl-D-alanine + di-trans,poly-cis-Undecaprenyl phosphate <=> UMP + Undecaprenyl-diphospho-N-acetylmuramoyl-L-alanyl-D-glutamyl-meso-2,6-diaminopimeloyl-D-alanyl-D-alanine (R05630, EC 2.7.8.13). Catalysed by phospho-N-acetylmuramoyl-pentapeptide-transferase: B1H19_12350.
* Undecaprenyl-diphospho-N-acetylmuramoyl-L-alanyl-D-glutamyl-meso-2,6-diaminopimeloyl-D-alanyl-D-alanine <=> Undecaprenyl-diphospho-N-acetylmuramoyl-(N-acetylglucosamine)-L-alanyl-D-glutamyl-meso-2,6-diaminopimeloyl-D-alanyl-D-alanine. Undecaprenyl-diphospho-N-acetylmuramoyl-L-alanyl-D-glutamyl-meso-2,6-diaminopimeloyl-D-alanyl-D-alanine + UDP-N-acetyl-alpha-D-glucosamine <=> Undecaprenyl-diphospho-N-acetylmuramoyl-(N-acetylglucosamine)-L-alanyl-D-glutamyl-meso-2,6-diaminopimeloyl-D-alanyl-D-alanine + UDP (R05032, EC 2.4.1.227). Catalysed by UDP-N-acetylglucosamine--N-acetylmuramyl-(pentapeptide) pyrophosphoryl-undecaprenol N-acetylglucosamine transferase: B1H19_12335, B1H19_27715.
* Sucrose <=> D-Glucose + D-Fructose. Sucrose + H2O <=> D-Fructose + D-Glucose (R00801, EC 3.2.1.20). Catalysed by alpha-glucosidase: B1H19_07735, B1H19_13050, B1H19_13075, B1H19_32550.
* UDP-glucose <=> alpha,alpha'-Trehalose 6-phosphate. UDP-glucose + alpha-D-Glucose 6-phosphate <=> UDP + alpha,alpha'-Trehalose 6-phosphate (R02737, EC 2.4.1.15). Catalysed by trehalose 6-phosphate synthase: B1H19_24460.
* alpha,alpha'-Trehalose 6-phosphate <=> alpha,alpha-Trehalose. alpha,alpha'-Trehalose 6-phosphate + H2O <=> alpha,alpha-Trehalose + Orthophosphate (R02778, EC 3.1.3.12). Catalysed by trehalose 6-phosphate phosphatase: B1H19_24455.
* Cellobiose <=> D-Glucose. Cellobiose + H2O <=> 2 D-Glucose (R00306, EC 3.2.1.21). Catalysed by beta-glucosidase: B1H19_14130; beta-glucosidase: B1H19_14640.
* Cellodextrin <=> Cellobiose. Cellodextrin + (n-2) H2O <=> (n-2) D-Glucose + Cellobiose (R02887, EC 3.2.1.21). Catalysed by beta-glucosidase: B1H19_14130; beta-glucosidase: B1H19_14640.
* beta-D-Glucoside <=> D-Glucose. beta-D-Glucoside + H2O <=> D-Glucose + ROH (R03527, EC 3.2.1.21). Catalysed by beta-glucosidase: B1H19_14130; beta-glucosidase: B1H19_14640.
* D-Glucuronolactone <=> D-Glucarate. D-Glucuronolactone + NAD+ + 2 H2O <=> D-Glucarate + NADH + H+ (R02957, EC 1.2.1.3). Catalysed by aldehyde dehydrogenase (NAD+): B1H19_10560, B1H19_13455, B1H19_23315, B1H19_25715, B1H19_33140.
* D-Glucarate <=> 5-Dehydro-4-deoxy-D-glucarate. D-Glucarate <=> 5-Dehydro-4-deoxy-D-glucarate + H2O (R02752, EC 4.2.1.40). Catalysed by glucarate dehydratase: B1H19_14705.
* 5-Dehydro-4-deoxy-D-glucarate <=> 2,5-Dioxopentanoate. 5-Dehydro-4-deoxy-D-glucarate <=> 2,5-Dioxopentanoate + H2O + CO2 (R02279, EC 4.2.1.41). Catalysed by 5-dehydro-4-deoxyglucarate dehydratase: B1H19_11475.
* 2,5-Dioxopentanoate <=> 2-Oxoglutarate. 2,5-Dioxopentanoate + NAD+ + H2O <=> 2-Oxoglutarate + NADH + H+ (R11768, EC 1.2.1.-). Catalysed by alpha-ketoglutaric semialdehyde dehydrogenase: B1H19_33560.
* D-Glucarate <=> 2-Dehydro-3-deoxy-D-glucarate. D-Glucarate <=> 2-Dehydro-3-deoxy-D-glucarate + H2O (R08056, EC 4.2.1.40). Catalysed by glucarate dehydratase: B1H19_14705.
* O-Succinyl-L-homoserine <=> 2-Oxobutanoate. O-Succinyl-L-homoserine + H2O <=> 2-Oxobutanoate + Succinate + Ammonia (R00999, EC 2.5.1.48). Catalysed by cystathionine gamma-synthase: B1H19_19875, B1H19_25925.
* O-Succinyl-L-homoserine <=> L-Homocysteine. O-Succinyl-L-homoserine + Hydrogen sulfide <=> L-Homocysteine + Succinate (R01288, EC 2.5.1.48). Catalysed by cystathionine gamma-synthase: B1H19_19875, B1H19_25925.
* Indolepyruvate <=> Indole-3-acetaldehyde. Indolepyruvate <=> Indole-3-acetaldehyde + CO2 (R01974, EC 4.1.1.74). Catalysed by indolepyruvate decarboxylase: B1H19_03900.
* Indole-3-acetaldehyde <=> Indole-3-acetate. Indole-3-acetaldehyde + NAD+ + H2O <=> Indole-3-acetate + NADH + H+ (R02678, EC 1.2.1.3). Catalysed by aldehyde dehydrogenase (NAD+): B1H19_10560, B1H19_13455, B1H19_23315, B1H19_25715, B1H19_33140.

Name of this pathway: Metabolic pathways - Streptomyces gilvosporeus
KEGG pathway sgv01100
